# Cyanoamino acid metabolism - Thalassolituus oleivorans R6-15
KEGG pathway tor00460
Organism: Thalassolituus oleivorans R6-15 (Prokaryotes > Bacteria > other Gammaproteobacteria > Thalassolituus)
Projected from a reference pathway through KEGG orthologs, so not all of it need apply to this organism.
Class: Metabolism > Metabolism of other amino acids

## Reactions
* Formamide => Ammonia. Formamide + H2O <=> Formate + Ammonia (R00524, EC 3.5.1.49). Catalysed by formamidase: R615_04235.
* L-Asparagine => L-Aspartate. L-Asparagine + H2O <=> L-Aspartate + Ammonia (R00485, EC 3.5.1.1). Catalysed by L-asparaginase: R615_12090.
* 3-Cyano-L-alanine => gamma-Glutamyl-beta-cyanoalanine. 3-Cyano-L-alanine + L-Glutamate <=> gamma-Glutamyl-beta-cyanoalanine + H2O (R03970, EC 2.3.2.2). Catalysed by gamma-glutamyltranspeptidase / glutathione hydrolase: R615_00975.
* 3-Aminopropiononitrile => gamma-Glutamyl-beta-aminopropiononitrile. 3-Aminopropiononitrile + L-Glutamate <=> gamma-Glutamyl-beta-aminopropiononitrile + H2O (R03971, EC 2.3.2.2). Catalysed by gamma-glutamyltranspeptidase / glutathione hydrolase: R615_00975.
* Glycine <=> L-Serine. 5,10-Methylenetetrahydrofolate + Glycine + H2O <=> Tetrahydrofolate + L-Serine (R00945, EC 2.1.2.1). Catalysed by glycine hydroxymethyltransferase: R615_14745.
